# De Novo Triacylglycerol Biosynthesis TG(16:1(9Z)/22:6(4Z,7Z,10Z,13Z,16Z,19Z)/18:3(9Z,12Z,15Z)) (PW172653)

Organism: Rattus norvegicus
Category: Metabolic
Propagated by homology from PW022534

## Reactions among these elements
1. Dihydroxyacetone phosphate + NADH => Glycerol 3-phosphate + NAD; enzyme: Glycerol-3-phosphate dehydrogenase [NAD(+)], cytoplasmic
2. Palmitoleyl-CoA + Glycerol 3-phosphate => Coenzyme A + LysoPA(16:1(9Z)/0:0); enzyme: Glycerol-3-phosphate acyltransferase (Gpat2), glycerol-3-phosphate acyltransferase
3. LysoPA(16:1(9Z)/0:0) + Docosahexaenoyl-CoA => Coenzyme A + PA(16:1(9Z)/22:6(4Z,7Z,10Z,13Z,16Z,19Z)); enzyme: 1-Acyl-sn-glycerol-3-phosphate acyltransferase
4. PA(16:1(9Z)/22:6(4Z,7Z,10Z,13Z,16Z,19Z)) + Water => DG(16:1(9Z)/22:6(4Z,7Z,10Z,13Z,16Z,19Z)/0:0) + Phosphate; enzyme: Phosphatidate phosphatase
5. DG(16:1(9Z)/22:6(4Z,7Z,10Z,13Z,16Z,19Z)/0:0) + α-Linolenoyl-CoA => TG(16:1(9Z)/22:6(4Z,7Z,10Z,13Z,16Z,19Z)/18:3(9Z,12Z,15Z)) + Coenzyme A; enzyme: Diacylglycerol O-acyltransferase

## Proteins
Glycerol-3-phosphate dehydrogenase [NAD(+)], cytoplasmic (Gpd1, Q5I0F4)

## Metabolites
Coenzyme A; DG(16:1(9Z)/22:6(4Z,7Z,10Z,13Z,16Z,19Z)/0:0); Dihydroxyacetone phosphate; Docosahexaenoyl-CoA; Glycerol 3-phosphate; Hydrogen Ion; LysoPA(16:1(9Z)/0:0); NAD; NADH; PA(16:1(9Z)/22:6(4Z,7Z,10Z,13Z,16Z,19Z)); Palmitoleyl-CoA; Phosphate; TG(16:1(9Z)/22:6(4Z,7Z,10Z,13Z,16Z,19Z)/18:3(9Z,12Z,15Z)); Water; α-Linolenoyl-CoA

## Description
A triglyceride (TG, triacylglycerol, TAG, or triacylglyceride) is an ester derived from glycerol and three fatty acids. Triglycerides are the main constituents of body fat in humans and other animals, as well as vegetable fat. They are also present in the blood to enable the bidirectional transference of adipose fat and blood glucose from the liver, and are a major component of human skin oils. (Wikipedia) De novo biosynthesis of triglycerides is also known as the phosphatidic acid pathway, and it is mainly associated with the liver and adipose tissue. All membrane-localized enzymes are coloured dark green in the image. First, dihydroxyacetone phosphate (or glycerone phosphate) from glycolysis is used by the cytosolic enzyme glycerol-3-phosphate dehydrogenase [NAD(+)] to synthesize sn-glycerol 3-phosphate. Second, the mitochondrial outer membrane enzyme glycerol-3-phosphate acyltransferase esterifies an acyl-group to the sn-1 position of sn-glycerol 3-phosphate to form 1-acyl-sn-glycerol 3-phosphate (lysophosphatidic acid or LPA). The next three steps are localized to the endoplasmic reticulum membrane. The enzyme 1-acyl-sn-glycerol-3-phosphate acyltransferase converts LPA into phosphatidic acid (1,2-diacyl-sn-glycerol 3-phosphate) by esterifying an acyl-group to the sn-2 position of the glycerol backbone. Next, magnesium-dependent phosphatidate phosphatase catalyzes the conversion of phosphatidic acid into diacylglycerol. Last, the enzyme diacylglycerol O-acyltransferase synthesizes triacylglycerol from diacylglycerol and a fatty acyl-CoA.